# Cardiolipin Biosynthesis CL(i-15:0/18:2(9Z,11Z)/18:2(9Z,11Z)/23:0) (SMP0324262, PW329950)

Organism: Mus musculus
Category: Metabolite Pathway / Metabolic
Propagated by homology from PW244113

## Description
Cardiolipin (CL) is an important component of the inner mitochondrial membrane where it constitutes about 20% of the total lipid composition. It is essential for the optimal function of numerous enzymes that are involved in mitochondrial energy metabolism (Wikipedia). Cardiolipin biosynthesis occurs mainly in the mitochondria, but there also exists an alternative synthesis route for CDP-diacylglycerol that takes place in the endoplasmic reticulum. This second route may supplement this pathway. All membrane-localized enzymes are coloured dark green in the image. First, dihydroxyacetone phosphate (or glycerone phosphate) from glycolysis is used by the cytosolic enzyme glycerol-3-phosphate dehydrogenase [NAD(+)] to synthesize sn-glycerol 3-phosphate. Second, the mitochondrial outer membrane enzyme glycerol-3-phosphate acyltransferase esterifies an acyl-group to the sn-1 position of sn-glycerol 3-phosphate to form 1-acyl-sn-glycerol 3-phosphate (lysophosphatidic acid or LPA). Third, the enzyme 1-acyl-sn-glycerol-3-phosphate acyltransferase converts LPA into phosphatidic acid (PA or 1,2-diacyl-sn-glycerol 3-phosphate) by esterifying an acyl-group to the sn-2 position of the glycerol backbone. PA is then transferred to the inner mitochondrial membrane to continue cardiolipin synthesis. Fourth, magnesium-dependent phosphatidate cytidylyltransferase catalyzes the conversion of PA into CDP-diacylglycerol. Fifth, CDP-diacylglycerol--glycerol-3-phosphate 3-phosphatidyltransferase synthesizes phosphatidylglycerophosphate (PGP). Sixth, phosphatidylglycerophosphatase and protein-tyrosine phosphatase dephosphorylates PGP to form phosphatidylglycerol (PG). Last, cardiolipin synthase catalyzes the synthesis of cardiolipin by transferring a phosphatidyl group from a second CDP-diacylglycerol to PG. It requires a divalent metal cation cofactor.

## Proteins
Glycerol-3-phosphate dehydrogenase [NAD(+)], cytoplasmic (Gpd1, P13707); Glycerol-3-phosphate dehydrogenase [NAD(+)], cytoplasmic (Gpd1, Q5DTS5); 1-Acyl-sn-glycerol-3-phosphate acyltransferase epsilon (Agpat5, Q9D1E8); 1-acyl-sn-glycerol-3-phosphate acyltransferase epsilon (Agpat5, Q8CGN6); Phosphatidate cytidylyltransferase 2 (Cds2, Q99L43); Phosphatidate cytidylyltransferase 2 (Cds2, Q6NSU1); CDP-diacylglycerol--glycerol-3-phosphate 3-phosphatidyltransferase, mitochondrial (Pgs1, Q8BHF7); CDP-diacylglycerol--glycerol-3-phosphate 3-phosphatidyltransferase, mitochondrial (Pgs1, Q8R4R7); Phosphatidylglycerophosphatase and protein-tyrosine phosphatase 1 (Ptpmt1, Q66GT5); Phosphatidylglycerophosphatase and protein-tyrosine phosphatase 1 (Ptpmt1, Q9D622); Glycerol-3-phosphate acyltransferase; Cardiolipin synthase

## Genes in the diagram
Gpam, Crls1

## Metabolites
(9Z,11Z)-Octadecadienoyl-CoA; CDP-DG(i-15:0/18:2(9Z,11Z)); Coenzyme A; Cytidine monophosphate; Cytidine triphosphate; Dihydroxyacetone phosphate; Glycerol 3-phosphate; Hydrogen Ion; Isopentadecanoyl-CoA; LysoPA(i-15:0/0:0); NAD; NADH; PG(16:0/16:0); Phosphate; Pyrophosphate; Water

## Reactions among these elements
1. Dihydroxyacetone phosphate + NADH => Glycerol 3-phosphate + NAD; catalysed by Glycerol-3-phosphate dehydrogenase [NAD(+)], cytoplasmic (Gpd1)
2. Isopentadecanoyl-CoA + Glycerol 3-phosphate => Coenzyme A + LysoPA(i-15:0/0:0); catalysed by Glycerol-3-phosphate acyltransferase

## References
PMID 3027100, PMID 3755721, PMID 3015943, PMID 1721057, PMID 16682971, PMID 16141072